# Cardiolipin Biosynthesis CL(16:0/18:1(9Z)/18:1(11Z)/18:1(11Z)) (SMP0068671, PW069684)

Organism: Mus musculus
Category: Metabolic

## Summary
Cardiolipin (CL) is an important component of the inner mitochondrial membrane where it constitutes about 20% of the total lipid composition. It is essential for the optimal function of numerous enzymes that are involved in mitochondrial energy metabolism (Wikipedia). Cardiolipin biosynthesis occurs mainly in the mitochondria, but there also exists an alternative synthesis route for CDP-diacylglycerol that takes place in the endoplasmic reticulum. This second route may supplement this pathway. All membrane-localized enzymes are coloured dark green in the image. First, dihydroxyacetone phosphate (or glycerone phosphate) from glycolysis is used by the cytosolic enzyme glycerol-3-phosphate dehydrogenase [NAD(+)] to synthesize sn-glycerol 3-phosphate. Second, the mitochondrial outer membrane enzyme glycerol-3-phosphate acyltransferase esterifies an acyl-group to the sn-1 position of sn-glycerol 3-phosphate to form 1-acyl-sn-glycerol 3-phosphate (lysophosphatidic acid or LPA). Third, the enzyme 1-acyl-sn-glycerol-3-phosphate acyltransferase converts LPA into phosphatidic acid (PA or 1,2-diacyl-sn-glycerol 3-phosphate) by esterifying an acyl-group to the sn-2 position of the glycerol backbone. PA is then transferred to the inner mitochondrial membrane to continue cardiolipin synthesis. Fourth, magnesium-dependent phosphatidate cytidylyltransferase catalyzes the conversion of PA into CDP-diacylglycerol. Fifth, CDP-diacylglycerol--glycerol-3-phosphate 3-phosphatidyltransferase synthesizes phosphatidylglycerophosphate (PGP). Sixth, phosphatidylglycerophosphatase and protein-tyrosine phosphatase dephosphorylates PGP to form phosphatidylglycerol (PG). Last, cardiolipin synthase catalyzes the synthesis of cardiolipin by transferring a phosphatidyl group from a second CDP-diacylglycerol to PG. It requires a divalent metal cation cofactor.

## Reactions and transport
1. NADH + Dihydroxyacetone phosphate + Hydrogen Ion => NAD + Glycerol 3-phosphate; catalysed by Glycerol-3-phosphate dehydrogenase [NAD(+)], cytoplasmic (Gpd1)
2. Palmityl-CoA + Glycerol 3-phosphate => Coenzyme A + LPA(16:0/0:0); catalysed by Glycerol-3-phosphate acyltransferase 1, mitochondrial (Gpam)
3. Oleoyl-CoA + LPA(16:0/0:0) => Coenzyme A + PA(16:0/18:1(9Z)); catalysed by 1-acyl-sn-glycerol-3-phosphate acyltransferase epsilon (Agpat5)
4. Transport: PA(16:0/18:1(9Z)) [Mitochondrial Outer Membrane] => PA(16:0/18:1(9Z)) [Mitochondrial Inner Membrane]
5. PA(16:0/18:1(9Z)) + Cytidine triphosphate => CDP-DG(16:0/18:1(9Z)) + Pyrophosphate; catalysed by Phosphatidate cytidylyltransferase 2 (Cds2); EC 2.7.7.41
6. CDP-DG(16:0/18:1(9Z)) + Glycerol 3-phosphate => Cytidine monophosphate + PGP(16:0/18:1(9Z)); catalysed by CDP-diacylglycerol--glycerol-3-phosphate 3-phosphatidyltransferase, mitochondrial (Pgs1); EC 2.7.8.5
7. Water + PGP(16:0/18:1(9Z)) => PG(16:0/18:1(9Z)) + Phosphate; catalysed by Phosphatidylglycerophosphatase and protein-tyrosine phosphatase 1 (Ptpmt1)
8. PG(16:0/18:1(9Z)) + CDP-DG(18:1(11Z)/18:1(11Z)) => Cytidine monophosphate + CL(16:0/18:1(9Z)/18:1(11Z)/18:1(11Z)); catalysed by Cardiolipin synthase (CMP-forming) (Crls1)

## Linked pathways
Glycolysis via Dihydroxyacetone phosphate

## Proteins
Glycerol-3-phosphate acyltransferase 1, mitochondrial (Gpam, Q61586); Phosphatidylglycerophosphatase and protein-tyrosine phosphatase 1 (Ptpmt1, Q66GT5); CDP-diacylglycerol--glycerol-3-phosphate 3-phosphatidyltransferase, mitochondrial (Pgs1, Q8BHF7); Phosphatidate cytidylyltransferase 2 (Cds2, Q99L43); 1-acyl-sn-glycerol-3-phosphate acyltransferase epsilon (Agpat5, Q9D1E8); Cardiolipin synthase (CMP-forming) (Crls1, Q80ZM8); Glycerol-3-phosphate dehydrogenase [NAD(+)], cytoplasmic (Gpd1, P13707)

## Metabolites
CDP-DG(16:0/18:1(9Z)); CDP-DG(18:1(11Z)/18:1(11Z)); CL(16:0/18:1(9Z)/18:1(11Z)/18:1(11Z)); Coenzyme A; Cytidine monophosphate; Cytidine triphosphate; Dihydroxyacetone phosphate; Glycerol 3-phosphate; Hydrogen Ion; LPA(16:0/0:0); NAD; NADH; Oleoyl-CoA; PA(16:0/18:1(9Z)); PG(16:0/18:1(9Z)); PGP(16:0/18:1(9Z)); Palmityl-CoA; Phosphate; Pyrophosphate; Water